One subsystem of E. coli iJR904 (bioasp/meneco-pp), a genome-scale metabolic model of an organism or community that the file does not name: 174 reactions.
The model file names no subsystems; reactions are grouped by the subsystem or pathway that their identifiers have in BiGG, VMH, KEGG or MetaCyc, so a group may be only a fragment of its pathway.

1. (S)-Propane-1,2-diol transport via diffusion (extracellular to periplasm)
   (S)-Propane-1,2-diol [extraorganism] <=> (S)-Propane-1,2-diol [periplasm]

2. 23cGMP transport via diffusion (extracellular to periplasm)
   2',3'-Cyclic GMP [extraorganism] <=> 2',3'-Cyclic GMP [periplasm]

3. 23cUMP transport via diffusion (extracellular to periplasm)
   2',3'-Cyclic UMP [extraorganism] <=> 2',3'-Cyclic UMP [periplasm]

4. 2,3-diaminopropionate transport via diffusion
   2,3-diaminopropionate [extraorganism] <=> 2,3-diaminopropionate [periplasm]

5. Meso-2,6-Diaminoheptanedioate transport via diffusion (extracellular to periplasm)
   Meso-2,6-Diaminoheptanedioate [extraorganism] <=> Meso-2,6-Diaminoheptanedioate [periplasm]

6. Dihydroxyphenylacetaldehyde transport via diffusion (extracellular to periplasm)
   3,4-Dihydroxyphenylacetaldehyde [extraorganism] <=> 3,4-Dihydroxyphenylacetaldehyde [periplasm]

7. 3AMP transport via diffusion (extracellular to periplasm)
   3 AMP C10H12N5O7P [extraorganism] <=> 3 AMP C10H12N5O7P [periplasm]

8. 3CMP transport via diffusion (extracellular to periplasm)
   3 CMP C9H12N3O8P [extraorganism] <=> 3 CMP C9H12N3O8P [periplasm]

9. 3GMP transport via diffusion (extracellular to periplasm)
   Guanosine 3 phosphate C10H12N5O8P [extraorganism] <=> Guanosine 3 phosphate C10H12N5O8P [periplasm]

10. LalaDgluMdap (tripeptide) transport via diffusion (extracellular to periplasm)
   L-alanine-D-glutamate-meso-2,6-diaminoheptanedioate [extraorganism] <=> L-alanine-D-glutamate-meso-2,6-diaminoheptanedioate [periplasm]

11. 3UMP transport via diffusion (extracellular to periplasm)
   3 UMP C9H11N2O9P [extraorganism] <=> 3 UMP C9H11N2O9P [periplasm]

12. LalaDgluMdapDala (pentapeptide) transport via diffusion (extracellular to periplasm)
   L-alanine-D-glutamate-meso-2,6-diaminoheptanedioate-D-alanine [extraorganism] <=> L-alanine-D-glutamate-meso-2,6-diaminoheptanedioate-D-alanine [periplasm]

13. 5-Dehydro-D-gluconate transport via diffusion (extracellular to periplasm)
   5-Dehydro-D-gluconate [extraorganism] <=> 5-Dehydro-D-gluconate [periplasm]

14. 4-aminobutyrate transport via diffusion (extracellular to periplasm)
   4-Aminobutanoate [extraorganism] <=> 4-Aminobutanoate [periplasm]

15. Acetoacetate transport via diffusion (extracellular to periplasm)
   Acetoacetate [extraorganism] <=> Acetoacetate [periplasm]

16. N-acetyl-D-galactosamine 1-phosphate transport via diffusion (extracellular to periplasm)
   N-Acetyl-D-galactosamine 1-phosphate [extraorganism] <=> N-Acetyl-D-galactosamine 1-phosphate [periplasm]

17. N-acetyl-D-galactosamine transport via diffusion (extracellular to periplasm)
   N-Acetyl-D-galactosamine [extraorganism] <=> N-Acetyl-D-galactosamine [periplasm]

18. N-Acetyl-D-glucosamine transport via diffusion (extracellular to periplasm)
   N-Acetyl-D-glucosamine [extraorganism] <=> N-Acetyl-D-glucosamine [periplasm]

19. N-acetylmuramate transport via diffusion (extracellular to periplasm)
   N-Acetylmuramate [extraorganism] => N-Acetylmuramate [periplasm]

20. Acetate transport via diffusion (extracellular to periplasm)
   Acetate [extraorganism] <=> Acetate [periplasm]

21. Adenine transport via diffusion (extracellular to periplasm)
   Adenine [extraorganism] <=> Adenine [periplasm]

22. Agmatine transport via diffusion (extracellular to periplasm)
   Agmatine [extraorganism] <=> Agmatine [periplasm]

23. Alpha-ketoglutarate transport via diffusion (extracellular to periplasm)
   2-Oxoglutarate [extraorganism] <=> 2-Oxoglutarate [periplasm]

24. L-alanine transport via diffusion (extracellular to periplasm)
   ala-L [extraorganism] <=> ala-L [periplasm]

25. AMP transport via diffusion (extracellular to periplasm)
   AMP C10H12N5O7P [extraorganism] <=> AMP C10H12N5O7P [periplasm]

26. Arsenite transport via diffusion (extracellular to periplasm)
   Arsenite [extraorganism] <=> Arsenite [periplasm]

27. L-aspartate transport via diffusion (extracellular to periplasm)
   asp-L [extraorganism] <=> asp-L [periplasm]

28. Beta-alanine transport via diffusion (extracellular to periplasm)
   ala-B [extraorganism] <=> ala-B [periplasm]

29. Butanesulfonate transport via diffusion (extracellular to periplasm)
   Butanesulfonate [extraorganism] <=> Butanesulfonate [periplasm]

30. L-Cysteinylglycine transport via diffusion (extracellular to periplasm)
   Cys Gly C5H10N2O3S [extraorganism] <=> Cys Gly C5H10N2O3S [periplasm]

31. Citrate transport via diffusion (extracellular to periplasm)
   Citrate [extraorganism] <=> Citrate [periplasm]

32. Chloride (Cl-1) transport via diffusion (extracellular to periplasm)
   Chloride [extraorganism] <=> Chloride [periplasm]

33. CMP transport via diffusion (extracellular to periplasm)
   CMP C9H12N3O8P [extraorganism] <=> CMP C9H12N3O8P [periplasm]

34. CO2 transport via diffusion (extracellular to periplasm)
   CO2 [extraorganism] <=> CO2 [periplasm]

35. Cobalt (Co+2) transport via diffusion (extracellular to periplasm)
   Co2+ [extraorganism] <=> Co2+ [periplasm]

36. L-carnitine transport via diffusion (extracellular to periplasm)
   L-Carnitine [extraorganism] <=> L-Carnitine [periplasm]

37. Cytosine transport via diffusion (extracellular to periplasm)
   Cytosine [extraorganism] <=> Cytosine [periplasm]

38. Copper (Cu+2) transport via diffusion (extracellular to periplasm)
   Copper [extraorganism] <=> Copper [periplasm]

39. Copper (Cu+1) transport via diffusion (extracellular to periplasm)
   Cu+ [extraorganism] <=> Cu+ [periplasm]

40. Cyanate transport via diffusion (extracellular to periplasm)
   Cyanate [extraorganism] <=> Cyanate [periplasm]

41. D-cysteine transport via diffusion (extracellular to periplasm)
   cys-D [extraorganism] <=> cys-D [periplasm]

42. L-cysteine transport via diffusion (extracellular to periplasm)
   cys-L [extraorganism] <=> cys-L [periplasm]

43. Cytidine transport via diffusion (extracellular to periplasm)
   Cytidine [extraorganism] <=> Cytidine [periplasm]

44. D-Alanine transport via diffusion (extracellular to periplasm)
   ala-D [extraorganism] <=> ala-D [periplasm]

45. DAMP transport via diffusion (extracellular to periplasm)
   DAMP C10H12N5O6P [extraorganism] <=> DAMP C10H12N5O6P [periplasm]

46. Decanoate transport via diffusion (extracellular to periplasm)
   Decanoate (n-C10:0) [extraorganism] <=> Decanoate (n-C10:0) [periplasm]

47. DCMP transport via diffusion (extracellular to periplasm)
   DCMP C9H12N3O7P [extraorganism] <=> DCMP C9H12N3O7P [periplasm]

48. Deoxyguanosine transport via diffusion (extracellular to periplasm)
   Deoxyguanosine [extraorganism] <=> Deoxyguanosine [periplasm]

49. Dihydroxyacetone transport via diffusion (extracellular to periplasm)
   Dihydroxyacetone [extraorganism] <=> Dihydroxyacetone [periplasm]

50. DIMP transport via diffusion (extracellular to periplasm)
   DIMP C10H12N4O7P [extraorganism] <=> DIMP C10H12N4O7P [periplasm]

51. Dimethyl sulfoxide transport via diffusion (extracellular to periplasm)
   Dimethyl sulfoxide [extraorganism] <=> Dimethyl sulfoxide [periplasm]

52. Dimethyl sulfide transport via diffusion (extracellular to periplasm)
   Dimethyl sulfide [extraorganism] <=> Dimethyl sulfide [periplasm]

53. Dopamine transport via diffusion (extracellular to periplasm)
   Dopamine [extraorganism] <=> Dopamine [periplasm]

54. D-serine transport via diffusion (extracellular to periplasm)
   ser-D [extraorganism] <=> ser-D [periplasm]

55. DTMP transport via diffusion (extracellular to periplasm)
   DTMP C10H13N2O8P [extraorganism] <=> DTMP C10H13N2O8P [periplasm]

56. DUMP transport via diffusion (extracellular to periplasm)
   DUMP C9H11N2O8P [extraorganism] <=> DUMP C9H11N2O8P [periplasm]

57. Ethanesulfonate transport via diffusion (extracellular to periplasm)
   Ethanesulfonate [extraorganism] <=> Ethanesulfonate [periplasm]

58. Ethanol transport via diffusion (extracellular to periplasm)
   Ethanol [extraorganism] <=> Ethanol [periplasm]

59. Formaldehyde transport via diffusion (extracellular to periplasm)
   Formaldehyde [extraorganism] <=> Formaldehyde [periplasm]

60. Iron (II) transport via diffusion (extracellular to periplasm)
   Fe2+ [extraorganism] <=> Fe2+ [periplasm]

61. Formate transport via diffusion (extracellular to periplasm)
   Formate [extraorganism] <=> Formate [periplasm]

62. Fructoselysine transporter via diffusion (extracellular)
   Fructoselysine [extraorganism] <=> Fructoselysine [periplasm]

63. D-fructuronate transport via diffusion (extracellular)
   D-Fructuronate [extraorganism] <=> D-Fructuronate [periplasm]

64. Fumarate transport via diffusion (extracellular to periplasm)
   Fumarate [extraorganism] <=> Fumarate [periplasm]

65. D-glucose 1-phosphate transport via diffusion
   D-Glucose 1-phosphate [extraorganism] <=> D-Glucose 1-phosphate [periplasm]

66. Glycero-3-phosphocholine transport via diffusion (extracellular to periplasm)
   Sn-Glycero-3-phosphocholine [extraorganism] <=> Sn-Glycero-3-phosphocholine [periplasm]

67. Glycero-3-phospho-1-inositol transport via diffusion (extracellular to periplasm)
   Sn-Glycero-3-phospho-1-inositol [extraorganism] <=> Sn-Glycero-3-phospho-1-inositol [periplasm]

68. Glycerophosphserine transport via diffusion (extracellular to periplasm)
   Glycerophosphoserine [extraorganism] <=> Glycerophosphoserine [periplasm]

69. D-galactose 1-phosphate transport via diffusion (extracellular to periplasm)
   Alpha-D-Galactose 1-phosphate [extraorganism] <=> Alpha-D-Galactose 1-phosphate [periplasm]

70. Beta D-galactose transport via diffusion (extracellular to periplasm)
   gal-bD [extraorganism] <=> gal-bD [periplasm]

71. L-galactonate transport via diffusion (extracellular to periplasm)
   galctn-L [extraorganism] <=> galctn-L [periplasm]

72. D-galactarte transport via diffusion (extracellular to periplasm)
   galct-D [extraorganism] <=> galct-D [periplasm]

73. Galactitol transport via diffusion (extracellular to periplasm)
   Galactitol [extraorganism] <=> Galactitol [periplasm]

74. D-galacturonate transport via diffusion (extracellular to periplasm)
   D-Galacturonate [extraorganism] <=> D-Galacturonate [periplasm]

75. D-glucosamine 6-phosphate transport via diffusion (extracellular to periplasm)
   D-Glucosamine 6-phosphate [extraorganism] <=> D-Glucosamine 6-phosphate [periplasm]

76. GDP transport via diffusion (extracellular to periplasm)
   GDP C10H12N5O11P2 [extraorganism] <=> GDP C10H12N5O11P2 [periplasm]

77. D-gluconate transport via diffusion (extracellular to periplasm)
   D-Gluconate [extraorganism] <=> D-Gluconate [periplasm]

78. D-glucarate transport via diffusion (extracellular to periplasm)
   D-Glucarate [extraorganism] <=> D-Glucarate [periplasm]

79. D-glucuronate 1-phosphate transport via diffusion (extracellular to periplasm)
   D-Glucuronate 1-phosphate [extraorganism] <=> D-Glucuronate 1-phosphate [periplasm]

80. D-glucuronat transport via diffusion (extracellular to periplasm)
   D-Glucuronate [extraorganism] <=> D-Glucuronate [periplasm]

81. Glucose transport via diffusion (extracellular to periplasm)
   glc-D [extraorganism] <=> glc-D [periplasm]

82. L-glutamine transport via diffusion (extracellular to periplasm)
   gln-L [extraorganism] <=> gln-L [periplasm]

83. Glyceraldehyde transport via diffusion (extracellular to periplasm)
   D-Glyceraldehyde [extraorganism] <=> D-Glyceraldehyde [periplasm]

84. Glycine betaine transport via diffusion (extracellular to periplasm)
   Glycine betaine [extraorganism] <=> Glycine betaine [periplasm]

85. Glycerol-2-phosphate transport via diffusion (extracellular to periplasm)
   Glycerol 2-phosphate [extraorganism] <=> Glycerol 2-phosphate [periplasm]

86. Glycerol-3-phosphate transport via diffusion (extracellular to periplasm)
   Glycerol 3-phosphate [extraorganism] <=> Glycerol 3-phosphate [periplasm]

87. Glycolate transport via diffusion (extracellular to periplasm)
   Glycolate C2H3O3 [extraorganism] <=> Glycolate C2H3O3 [periplasm]

88. Glycerol transport via diffusion (extracellular to periplasm)
   Glycerol [extraorganism] <=> Glycerol [periplasm]

89. Glycine transport via diffusion (extracellular to periplasm)
   Glycine [extraorganism] <=> Glycine [periplasm]

90. Guanosine transport via diffusion (extracellular to periplasm)
   Guanosine [extraorganism] <=> Guanosine [periplasm]

91. Glutathione transport via diffusion (extracellular to periplasm)
   Reduced glutathione [extraorganism] <=> Reduced glutathione [periplasm]

92. H2O transport via diffusion (extracellular to periplasm)
   H2O [extraorganism] <=> H2O [periplasm]

93. H2s transport via diffusion (extracellular to periplasm)
   Hydrogen sulfide [extraorganism] <=> Hydrogen sulfide [periplasm]

94. Hydrogen transport via diffusion (extracellular to periplasm)
   Hydrogen [extraorganism] <=> Hydrogen [periplasm]

95. 3-hydroxycinnamic acid transport via diffusion (extracellular to periplasm)
   3-hydroxycinnamic acid [extraorganism] <=> 3-hydroxycinnamic acid [periplasm]

96. Mercury (Hg+2) transport via diffusion (extracellular to periplasm)
   Mercury charged 2 Hg [extraorganism] <=> Mercury charged 2 Hg [periplasm]

97. L-histidine transport via diffusion (extracellular to periplasm)
   his-L [extraorganism] <=> his-L [periplasm]

98. L-homoserine transport via diffusion (extracellular to periplasm)
   hom-L [extraorganism] <=> hom-L [periplasm]

99. Hexanoate transport via diffusion (extracellular to periplasm)
   Hexanoate (n-C6:0) [extraorganism] <=> Hexanoate (n-C6:0) [periplasm]

100. L-idonate transport via diffusion (extracellular to periplasm)
   idon-L [extraorganism] <=> idon-L [periplasm]

101. L-isoleucine transport via diffusion (extracellular to periplasm)
   ile-L [extraorganism] <=> ile-L [periplasm]

102. IMP transport via diffusion (extracellular to periplasm)
   IMP C10H11N4O8P [extraorganism] <=> IMP C10H11N4O8P [periplasm]

103. Indole transport via diffusion (extracellular to periplasm)
   Indole [extraorganism] <=> Indole [periplasm]

104. L-leucine transport via diffusion (extracellular to periplasm)
   leu-L [extraorganism] <=> leu-L [periplasm]

105. L-Lyxose transport via diffusion (extracellular to periplasm)
   lyx-L [extraorganism] <=> lyx-L [periplasm]

106. D-Malate transport via diffusion (extracellular to periplasm)
   mal-D [extraorganism] <=> mal-D [periplasm]

107. Mannose 6-phosphate transport via diffusion (extracellular to periplasm)
   D-Mannose 6-phosphate [extraorganism] <=> D-Mannose 6-phosphate [periplasm]

108. 2-O-alpha-mannosyl-D-glycerate transport via diffusion (extracellular to periplasm)
   2(alpha-D-Mannosyl)-D-glycerate [extraorganism] <=> 2(alpha-D-Mannosyl)-D-glycerate [periplasm]

109. D-mannose transport via diffusion (extracellular to periplasm)
   D-Mannose [extraorganism] <=> D-Mannose [periplasm]

110. Melibiose transport via diffusion (extracellular to periplasm)
   Melibiose C12H22O11 [extraorganism] <=> Melibiose C12H22O11 [periplasm]

111. D-methionine transport via diffusion (extracellular to periplasm)
   met-D [extraorganism] <=> met-D [periplasm]

112. L-methionine S-oxide diffusion (extracellular)
   metsox-S-L [extraorganism] <=> metsox-S-L [periplasm]

113. L-methionine R-oxide diffusion (extracellular)
   metsox-R-L [extraorganism] <=> metsox-R-L [periplasm]

114. L-methionine transport via diffusion (extracellular to periplasm)
   met-L [extraorganism] <=> met-L [periplasm]

115. S-methyl-L-methionine transport via diffusion (extracellular to periplasm)
   S-Methyl-L-methionine [extraorganism] <=> S-Methyl-L-methionine [periplasm]

116. Mannitol transport via diffusion (extracellular to periplasm)
   D-Mannitol [extraorganism] <=> D-Mannitol [periplasm]

117. Manganese (Mn+2) transport via diffusion (extracellular to periplasm)
   Manganese [extraorganism] <=> Manganese [periplasm]

118. Molybdate transport via diffusion (extracellular to periplasm)
   Molybdate [extraorganism] <=> Molybdate [periplasm]

119. Methanesulfonate transport via diffusion (extracellular to periplasm)
   Methanesulfonate [extraorganism] <=> Methanesulfonate [periplasm]

120. Nitrious oxide transport via diffusion (extracellular to periplasm)
   Nitrous oxide [extraorganism] <=> Nitrous oxide [periplasm]

121. Nicotinic acid transport via diffusion (extracellular to periplasm)
   Nicotinate [extraorganism] <=> Nicotinate [periplasm]

122. Ammonia transport via diffusion (extracellular to periplasm)
   Ammonium [extraorganism] <=> Ammonium [periplasm]

123. NMN transport via diffusion (extracellular to periplasm)
   NMN C11H14N2O8P [extraorganism] <=> NMN C11H14N2O8P [periplasm]

124. Nitrite transport via diffusion (extracellular to periplasm)
   Nitrite [extraorganism] <=> Nitrite [periplasm]

125. Nitrate transport via diffusion (extracellular to periplasm)
   Nitrate [extraorganism] <=> Nitrate [periplasm]

126. Nitric oxide transport via diffusion (extracellular to periplasm)
   Nitric oxide [extraorganism] <=> Nitric oxide [periplasm]

127. Superoxide anion transport via diffusion (extracellular to periplasm)
   Superoxide anion [extraorganism] <=> Superoxide anion [periplasm]

128. Octanoate transport via diffusion (extracellular to periplasm)
   Octanoate (n-C8:0) [extraorganism] <=> Octanoate (n-C8:0) [periplasm]

129. Orotate transport via diffusion (extracellular to periplasm)
   Orotate C5H3N2O4 [extraorganism] <=> Orotate C5H3N2O4 [periplasm]

130. Phenethylacetaldehyde transport via diffusion (extracellular to periplasm)
   Phenylacetaldehyde [extraorganism] <=> Phenylacetaldehyde [periplasm]

131. Phenethylamine transport via diffusion (extracellular to periplasm)
   Phenethylamine [extraorganism] <=> Phenethylamine [periplasm]

132. L-phenylalanine transport via diffusion (extracellular to periplasm)
   phe-L [extraorganism] <=> phe-L [periplasm]

133. Phosphate transport via diffusion (extracellular to periplasm)
   Phosphate [extraorganism] <=> Phosphate [periplasm]

134. Pantothenate transport via diffusion (extracellular to periplasm)
   (R)-Pantothenate [extraorganism] <=> (R)-Pantothenate [periplasm]

135. Propionate transport via diffusion
   Propionate (n-C3:0) [extraorganism] <=> Propionate (n-C3:0) [periplasm]

136. 3-phenylpropionate transport via diffusion (extracellular to periplasm)
   Phenylpropanoate [extraorganism] <=> Phenylpropanoate [periplasm]

137. Phosphonate transport via diffusion (extracellular to periplasm)
   Phosphonate [extraorganism] <=> Phosphonate [periplasm]

138. L-Prolinylglycine transport via diffusion (extracellular to periplasm)
   L-Prolinylglycine [extraorganism] <=> L-Prolinylglycine [periplasm]

139. L-proline transport via diffusion (extracellular to periplasm)
   pro-L [extraorganism] <=> pro-L [periplasm]

140. Psicoselysine transporter via diffusion (extracellular)
   Psicoselysine [extraorganism] <=> Psicoselysine [periplasm]

141. Phospho-L-serine transport via diffusion (extracellular to periplasm)
   pser-L [extraorganism] <=> pser-L [periplasm]

142. Putrescine transport via diffusion (extracellular to periplasm)
   Putrescine [extraorganism] <=> Putrescine [periplasm]

143. Pyruvate transport via diffusion (extracellular to periplasm)
   Pyruvate [extraorganism] <=> Pyruvate [periplasm]

144. Ribose 5-phosphate transport via diffusion (extracellular to periplasm)
   Alpha-D-Ribose 5-phosphate [extraorganism] <=> Alpha-D-Ribose 5-phosphate [periplasm]

145. Ribose transport via diffusion (extracellular to periplasm)
   rib-D [extraorganism] <=> rib-D [periplasm]

146. L-rhamnose transport via diffusion (extracellular to periplasm)
   L-Rhamnose [extraorganism] <=> L-Rhamnose [periplasm]

147. L-serine transport via diffusion (extracellular to periplasm)
   ser-L [extraorganism] <=> ser-L [periplasm]

148. Shikimate transport via diffusion (extracellular to periplasm)
   Shikimate [extraorganism] <=> Shikimate [periplasm]

149. Sulfate transport via diffusion (extracellular to periplasm)
   Sulfate [extraorganism] <=> Sulfate [periplasm]

150. Succinate transport via diffusion (extracellular to periplasm)
   Succinate [extraorganism] <=> Succinate [periplasm]

151. Tartrate transport via diffusion (extracellular to periplasm)
   tartr-L [extraorganism] <=> tartr-L [periplasm]

152. Taurine transport via diffusion (extracellular to periplasm)
   Taurine C2H7NO3S [extraorganism] <=> Taurine C2H7NO3S [periplasm]

153. Thiocyanate transport via diffusion (extracellular to periplasm)
   Thiocyanate [extraorganism] <=> Thiocyanate [periplasm]

154. Thymidine transport via diffusion (extracellular to periplasm)
   Thymidine C10H14N2O5 [extraorganism] <=> Thymidine C10H14N2O5 [periplasm]

155. Thiamine transport via diffusion (extracellular to periplasm)
   Thiamin [extraorganism] <=> Thiamin [periplasm]

156. Phospho-L-threonine transport via diffusion (extracellular to periplasm)
   L-Threonine O-3-phosphate [extraorganism] <=> L-Threonine O-3-phosphate [periplasm]

157. L-threonine transport via diffusion (extracellular to periplasm)
   thr-L [extraorganism] <=> thr-L [periplasm]

158. Thymine transport via diffusion (extracellular to periplasm)
   Thymine C5H6N2O2 [extraorganism] <=> Thymine C5H6N2O2 [periplasm]

159. Trehalose transport via diffusion (extracellular to periplasm)
   Trehalose [extraorganism] <=> Trehalose [periplasm]

160. L-tryptophan transport via diffusion (extracellular to periplasm)
   trp-L [extraorganism] <=> trp-L [periplasm]

161. Thiosulfate transport via diffusion (extracellular to periplasm)
   Thiosulfate [extraorganism] <=> Thiosulfate [periplasm]

162. Tungstate transport via diffusion (extracellular to periplasm)
   Tungstate [extraorganism] <=> Tungstate [periplasm]

163. Tyramine transport via diffusion (extracellular to periplasm)
   Tyramine [extraorganism] <=> Tyramine [periplasm]

164. L-tyrosine transport via diffusion (extracellular to periplasm)
   tyr-L [extraorganism] <=> tyr-L [periplasm]

165. UDP-N-acetyl-D-glucosamine transport via diffusion (extracellular to periplasm)
   UDP-N-acetyl-D-glucosamine [extraorganism] <=> UDP-N-acetyl-D-glucosamine [periplasm]

166. UDP-N-acetyl-D-galactosamine transport via diffusion (extracellular to periplasm)
   UDP-N-acetyl-D-galactosamine [extraorganism] <=> UDP-N-acetyl-D-galactosamine [periplasm]

167. UDPgalactose transport via diffusion (extracellular to periplasm)
   UDPgalactose [extraorganism] <=> UDPgalactose [periplasm]

168. UMP transport via diffusion (extracellular to periplasm)
   UMP C9H11N2O9P [extraorganism] <=> UMP C9H11N2O9P [periplasm]

169. Uracil transport via diffusion (extracellular to periplasm)
   Uracil [extraorganism] <=> Uracil [periplasm]

170. Urea transport via diffusion (extracellular to periplasm)
   Urea CH4N2O [extraorganism] <=> Urea CH4N2O [periplasm]

171. L-valine transport via diffusion (extracellular to periplasm)
   val-L [extraorganism] <=> val-L [periplasm]

172. XMP transport via diffusion (extracellular to periplasm)
   Xanthosine 5'-phosphate [extraorganism] <=> Xanthosine 5'-phosphate [periplasm]

173. L-xylulose transport via diffusion (extracellular to periplasm)
   xylu-L [extraorganism] <=> xylu-L [periplasm]

174. D-xylose transport via diffusion (extracellular to periplasm)
   xyl-D [extraorganism] <=> xyl-D [periplasm]

Subsystem: Transport, Outer Membrane Porin